Pathway: Metabolic pathways - Listeria monocytogenes N53-1 (serotype 1/2a) (part 2 of 5)
KEGG pathway lmob01100
Organism: Listeria monocytogenes N53-1 (serotype 1/2a) (Prokaryotes > Bacteria > Bacilli > Listeria)
Genes are placed on KEGG's reference pathway by orthology. The organism may not use every step.

## Molybdenum cofactor biosynthesis, GTP => molybdenum cofactor (module M00880, complete in this genome)
3) Precursor Z <=> Molybdopterin. Precursor Z + 2 Thiocarboxy-[sulfur-carrier protein] <=> Molybdopterin + 2 Sulfur-carrier protein (R09395, EC 2.8.1.12). Catalysed by molybdopterin synthase catalytic subunit: BN419_1258.
4) Molybdopterin <=> Adenylated molybdopterin. ATP + Molybdopterin <=> Diphosphate + Adenylated molybdopterin (R09726, EC 2.7.7.75). Catalysed by molybdopterin adenylyltransferase: BN419_1262.
5) Adenylated molybdopterin <=> Molybdoenzyme molybdenum cofactor. Adenylated molybdopterin + Molybdate <=> Molybdoenzyme molybdenum cofactor + AMP + H2O (R09735, EC 2.10.1.1). Catalysed by molybdopterin molybdotransferase: BN419_1256.

## Adenine ribonucleotide biosynthesis, IMP => ADP,ATP (module M00049, complete in this genome)
1) IMP <=> N6-(1,2-Dicarboxyethyl)-AMP. GTP + IMP + L-Aspartate <=> GDP + Orthophosphate + N6-(1,2-Dicarboxyethyl)-AMP (R01135, EC 6.3.4.4). Catalysed by adenylosuccinate synthase: BN419_0059.
2) N6-(1,2-Dicarboxyethyl)-AMP <=> AMP. N6-(1,2-Dicarboxyethyl)-AMP <=> Fumarate + AMP (R01083, EC 4.3.2.2). Catalysed by adenylosuccinate lyase: BN419_2130.
3) AMP <=> ADP. ATP + AMP <=> 2 ADP (R00127, EC 2.7.4.3). Catalysed by adenylate kinase: BN419_3104.
4) ADP <=> ATP. ATP + NDP <=> ADP + Nucleoside triphosphate (R00331, EC 2.7.4.6). Catalysed by nucleoside-diphosphate kinase: BN419_2318.

## C1-unit interconversion, prokaryotes (module M00140, complete in this genome)
1) Tetrahydrofolate <=> 5,10-Methylenetetrahydrofolate. 5,10-Methylenetetrahydrofolate + Glycine + H2O <=> Tetrahydrofolate + L-Serine (R00945, EC 2.1.2.1). Catalysed by glycine hydroxymethyltransferase: BN419_3015.
2) 5,10-Methylenetetrahydrofolate <=> 5,10-Methenyltetrahydrofolate. 5,10-Methylenetetrahydrofolate + NADP+ <=> 5,10-Methenyltetrahydrofolate + NADPH (R01220, EC 1.5.1.5). Catalysed by methylenetetrahydrofolate dehydrogenase (NADP+) / methenyltetrahydrofolate cyclohydrolase: BN419_1593.
3) 5,10-Methenyltetrahydrofolate <=> 10-Formyltetrahydrofolate. 5,10-Methenyltetrahydrofolate + H2O <=> 10-Formyltetrahydrofolate + H+ (R01655, EC 3.5.4.9). Catalysed by methylenetetrahydrofolate dehydrogenase (NADP+) / methenyltetrahydrofolate cyclohydrolase: BN419_1593.
4) 10-Formyltetrahydrofolate <=> Tetrahydrofolate. Tetrahydrofolate + Formate + ATP <=> ADP + Orthophosphate + 10-Formyltetrahydrofolate (R00943, EC 6.3.4.3). Catalysed by formate--tetrahydrofolate ligase: BN419_2260.

## Glycine cleavage system (module M00621, complete in this genome)
1) Glycine + Lipoylprotein <=> [Protein]-S8-aminomethyldihydrolipoyllysine + CO2 (R03425, EC 1.4.4.2). Catalysed by glycine cleavage system P protein (glycine dehydrogenase) subunit 1: BN419_1582; glycine cleavage system P protein (glycine dehydrogenase) subunit 2: BN419_1583.
2) [Protein]-S8-aminomethyldihydrolipoyllysine + Tetrahydrofolate <=> Dihydrolipoylprotein + 5,10-Methylenetetrahydrofolate + Ammonia (R04125, EC 2.1.2.10). Catalysed by glycine cleavage system T protein (aminomethyltransferase): BN419_1581.
3) Dihydrolipoylprotein <=> Lipoylprotein. Dihydrolipoylprotein + NAD+ <=> Lipoylprotein + NADH + H+ (R03815, EC 1.8.1.4). Catalysed by dihydrolipoyl dehydrogenase: BN419_1270, BN419_1604.
4) From the substrate of step 2: Glycine + Tetrahydrofolate <=> Ammonia + 5,10-Methylenetetrahydrofolate. Glycine + Tetrahydrofolate + NAD+ <=> 5,10-Methylenetetrahydrofolate + Ammonia + CO2 + NADH + H+ (R01221, EC 1.4.1.27). Catalysed by glycine cleavage system P protein (glycine dehydrogenase) subunit 1: BN419_1582; glycine cleavage system P protein (glycine dehydrogenase) subunit 2: BN419_1583; dihydrolipoyl dehydrogenase: BN419_1270, BN419_1604; glycine cleavage system T protein (aminomethyltransferase): BN419_1581; glycine cleavage system H protein: BN419_2882.

## Leucine biosynthesis, 2-oxoisovalerate => 2-oxoisocaproate (module M00432, complete in this genome)
1) 3-Methyl-2-oxobutanoic acid + Acetyl-CoA <=> alpha-Isopropylmalate. alpha-Isopropylmalate + CoA <=> Acetyl-CoA + 3-Methyl-2-oxobutanoic acid + H2O (R01213, EC 2.3.3.13). Catalysed by 2-isopropylmalate synthase: BN419_2386.
2) alpha-Isopropylmalate => (2R,3S)-3-Isopropylmalate. alpha-Isopropylmalate <=> 2-Isopropylmaleate + H2O (R03968, EC 4.2.1.33). Catalysed by 3-isopropylmalate/(R)-2-methylmalate dehydratase large subunit: BN419_2388; 3-isopropylmalate/(R)-2-methylmalate dehydratase small subunit: BN419_2389. Then: (2R,3S)-3-Isopropylmalate <=> 2-Isopropylmaleate + H2O (R04001, EC 4.2.1.33). Catalysed by 3-isopropylmalate/(R)-2-methylmalate dehydratase large subunit: BN419_2388; 3-isopropylmalate/(R)-2-methylmalate dehydratase small subunit: BN419_2389.
3) (2R,3S)-3-Isopropylmalate <=> 4-Methyl-2-oxopentanoate. (2R,3S)-3-Isopropylmalate + NAD+ <=> (2S)-2-Isopropyl-3-oxosuccinate + NADH + H+ (R04426, EC 1.1.1.85). Catalysed by 3-isopropylmalate dehydrogenase: BN419_2387. Then: 4-Methyl-2-oxopentanoate + CO2 <=> (2S)-2-Isopropyl-3-oxosuccinate (R01652). Non-enzymatic.

## dTDP-L-Rha biosynthesis, Glc-1P => dTDP-L-Rha (module M00793, complete in this genome)
1) D-Glucose 1-phosphate <=> dTDP-glucose. dTTP + D-Glucose 1-phosphate <=> Diphosphate + dTDP-glucose (R02328, EC 2.7.7.24). Catalysed by glucose-1-phosphate thymidylyltransferase: BN419_1296.
2) dTDP-glucose <=> dTDP-4-oxo-6-deoxy-D-glucose. dTDP-glucose <=> dTDP-4-oxo-6-deoxy-D-glucose + H2O (R06513, EC 4.2.1.46). Catalysed by dTDP-glucose 4,6-dehydratase: BN419_1298.
3) dTDP-4-oxo-6-deoxy-D-glucose <=> dTDP-4-dehydro-beta-L-rhamnose (R06514, EC 5.1.3.13). Catalysed by dTDP-4-dehydrorhamnose 3,5-epimerase: BN419_1297.
4) dTDP-4-dehydro-beta-L-rhamnose <=> dTDP-L-rhamnose. dTDP-L-rhamnose + NADP+ <=> dTDP-4-dehydro-beta-L-rhamnose + NADPH + H+ (R02777, EC 1.1.1.133). Catalysed by dTDP-4-dehydrorhamnose reductase: BN419_1299.

## C10-C20 isoprenoid biosynthesis, bacteria (module M00364, complete in this genome)
1) Dimethylallyl diphosphate + Isopentenyl diphosphate <=> Geranyl diphosphate. Dimethylallyl diphosphate + Isopentenyl diphosphate <=> Diphosphate + Geranyl diphosphate (R01658, EC 2.5.1.1). Catalysed by geranylgeranyl diphosphate synthase, type II: BN419_1596.
2) Geranyl diphosphate + Isopentenyl diphosphate <=> trans,trans-Farnesyl diphosphate. Geranyl diphosphate + Isopentenyl diphosphate <=> Diphosphate + trans,trans-Farnesyl diphosphate (R02003, EC 2.5.1.10). Catalysed by geranylgeranyl diphosphate synthase, type II: BN419_1596.
3) trans,trans-Farnesyl diphosphate + Isopentenyl diphosphate <=> Geranylgeranyl diphosphate. trans,trans-Farnesyl diphosphate + Isopentenyl diphosphate <=> Diphosphate + Geranylgeranyl diphosphate (R02061, EC 2.5.1.29). Catalysed by geranylgeranyl diphosphate synthase, type II: BN419_1596.

## Proline biosynthesis, glutamate => proline (module M00015, complete in this genome)
1) L-Glutamate <=> L-Glutamyl 5-phosphate. ATP + L-Glutamate <=> ADP + L-Glutamyl 5-phosphate (R00239, EC 2.7.2.11). Catalysed by glutamate 5-kinase: BN419_1488.
2) L-Glutamyl 5-phosphate <=> L-Glutamate 5-semialdehyde. L-Glutamate 5-semialdehyde + Orthophosphate + NADP+ <=> L-Glutamyl 5-phosphate + NADPH + H+ (R03313, EC 1.2.1.41). Catalysed by glutamate-5-semialdehyde dehydrogenase: BN419_1487.
3) L-Glutamate 5-semialdehyde <=> (S)-1-Pyrroline-5-carboxylate. L-Glutamate 5-semialdehyde <=> (S)-1-Pyrroline-5-carboxylate + H2O (R03314). Non-enzymatic.
4) (S)-1-Pyrroline-5-carboxylate <=> L-Proline. L-Proline + NADP+ <=> (S)-1-Pyrroline-5-carboxylate + NADPH + H+ (R01251, EC 1.5.1.2). Catalysed by pyrroline-5-carboxylate reductase: BN419_0458, BN419_1628.

## UDP-Glc biosynthesis, Glc => UDP-Glc (module M00549, complete in this genome)
1) alpha-D-Glucose <=> alpha-D-Glucose 6-phosphate. ATP + alpha-D-Glucose <=> ADP + alpha-D-Glucose 6-phosphate (R01786, EC 2.7.1.2). Catalysed by glucokinase: BN419_1572.
2) alpha-D-Glucose 6-phosphate <=> D-Glucose 1-phosphate. D-Glucose 1-phosphate <=> alpha-D-Glucose 6-phosphate (R00959, EC 5.4.2.2). Catalysed by phosphoglucomutase: BN419_2942.
3) D-Glucose 1-phosphate <=> UDP-glucose. UTP + D-Glucose 1-phosphate <=> Diphosphate + UDP-glucose (R00289, EC 2.7.7.9). Catalysed by UTP--glucose-1-phosphate uridylyltransferase: BN419_1293.

## Cysteine biosynthesis, serine => cysteine (module M00021, complete in this genome)
1) L-Serine <=> O-Acetyl-L-serine. L-Serine + Acetyl-CoA <=> O-Acetyl-L-serine + CoA (R00586, EC 2.3.1.30). Catalysed by serine O-acetyltransferase: BN419_0271.
2) O-Acetyl-L-serine + Hydrogen sulfide <=> L-Cysteine. O-Acetyl-L-serine + Hydrogen sulfide <=> L-Cysteine + Acetate (R00897, EC 2.5.1.47). Catalysed by cysteine synthase: BN419_0240.

## Phosphate acetyltransferase-acetate kinase pathway, acetyl-CoA => acetate (module M00579, complete in this genome)
1) Acetyl-CoA <=> Acetyl phosphate. Acetyl-CoA + Orthophosphate <=> CoA + Acetyl phosphate (R00230, EC 2.3.1.8). Catalysed by phosphate acetyltransferase: BN419_2535.
2) Acetyl phosphate <=> Acetate. ATP + Acetate <=> ADP + Acetyl phosphate (R00315, EC 2.7.2.1). Catalysed by acetate kinase: BN419_1369.

## Tetrahydrofolate biosynthesis, GTP => THF (module M00126, partly present)
1) GTP <=> Formamidopyrimidine nucleoside triphosphate. GTP + H2O <=> Formamidopyrimidine nucleoside triphosphate (R00428, EC 3.5.4.16). Catalysed by GTP cyclohydrolase IA: BN419_2323.
2) Formamidopyrimidine nucleoside triphosphate <=> 2,5-Diaminopyrimidine nucleoside triphosphate. Formamidopyrimidine nucleoside triphosphate + H2O <=> 2,5-Diaminopyrimidine nucleoside triphosphate + Formate (R05046, EC 3.5.4.16). Catalysed by GTP cyclohydrolase IA: BN419_2323.
3) 2,5-Diaminopyrimidine nucleoside triphosphate <=> 2,5-Diamino-6-(5'-triphosphoryl-3',4'-trihydroxy-2'-oxopentyl)-amino-4-oxopyrimidine (R05048, EC 3.5.4.16). Catalysed by GTP cyclohydrolase IA: BN419_2323.
4) 2,5-Diamino-6-(5'-triphosphoryl-3',4'-trihydroxy-2'-oxopentyl)-amino-4-oxopyrimidine <=> 7,8-Dihydroneopterin 3'-triphosphate. 7,8-Dihydroneopterin 3'-triphosphate + H2O <=> 2,5-Diamino-6-(5'-triphosphoryl-3',4'-trihydroxy-2'-oxopentyl)-amino-4-oxopyrimidine (R04639, EC 3.5.4.16). Catalysed by GTP cyclohydrolase IA: BN419_2323.
5) 7,8-Dihydroneopterin 3'-triphosphate <=> Dihydroneopterin phosphate. Reaction R04638. No gene is listed for this step.
6) Dihydroneopterin phosphate <=> 7,8-Dihydroneopterin. Reaction R04621. No gene is listed for this step.
7) 7,8-Dihydroneopterin <=> 6-(Hydroxymethyl)-7,8-dihydropterin. 7,8-Dihydroneopterin <=> Glycolaldehyde + 6-(Hydroxymethyl)-7,8-dihydropterin (R03504, EC 4.1.2.25). Catalysed by 7,8-dihydroneopterin aldolase/epimerase/oxygenase: BN419_0242.
8) 6-(Hydroxymethyl)-7,8-dihydropterin <=> 6-Hydroxymethyl-7,8-dihydropterin diphosphate. ATP + 6-(Hydroxymethyl)-7,8-dihydropterin <=> AMP + 6-Hydroxymethyl-7,8-dihydropterin diphosphate (R03503, EC 2.7.6.3). Catalysed by 2-amino-4-hydroxy-6-hydroxymethyldihydropteridine diphosphokinase: BN419_0243.
9) From the product of step 7: 6-(Hydroxymethyl)-7,8-dihydropterin <=> Dihydropteroate. 6-(Hydroxymethyl)-7,8-dihydropterin + 4-Aminobenzoate <=> Dihydropteroate + H2O (R03066, EC 2.5.1.15). Catalysed by dihydropteroate synthase: BN419_0241.
10) From the product of step 8: 6-Hydroxymethyl-7,8-dihydropterin diphosphate <=> Dihydropteroate. 6-Hydroxymethyl-7,8-dihydropterin diphosphate + 4-Aminobenzoate <=> Diphosphate + Dihydropteroate (R03067, EC 2.5.1.15). Catalysed by dihydropteroate synthase: BN419_0241.
11) Dihydropteroate <=> Dihydrofolate. ATP + Dihydropteroate + L-Glutamate <=> ADP + Orthophosphate + Dihydrofolate (R02237, EC 6.3.2.12, 6.3.2.17). Catalysed by dihydrofolate synthase / folylpolyglutamate synthase: BN419_1811.
12) Dihydrofolate <=> Tetrahydrofolate. Tetrahydrofolate + NAD+ <=> Dihydrofolate + NADH + H+ (R00936, EC 1.5.1.3). Catalysed by dihydrofolate reductase: BN419_2256. Alternatively: Tetrahydrofolate + NADP+ <=> Dihydrofolate + NADPH + H+ (R00939, EC 1.5.1.3). Catalysed by dihydrofolate reductase: BN419_2256.

## Reductive pentose phosphate cycle (Calvin cycle) (module M00165, partly present)
1) CO2 + D-Ribulose 1,5-bisphosphate <=> 3-Phospho-D-glycerate. Reaction R00024. No gene is listed for this step.
2) 3-Phospho-D-glycerate <=> 3-Phospho-D-glyceroyl phosphate. ATP + 3-Phospho-D-glycerate <=> ADP + 3-Phospho-D-glyceroyl phosphate (R01512, EC 2.7.2.3). Catalysed by phosphoglycerate kinase: BN419_2920.
3) 3-Phospho-D-glyceroyl phosphate <=> D-Glyceraldehyde 3-phosphate. D-Glyceraldehyde 3-phosphate + Orthophosphate + NAD+ <=> 3-Phospho-D-glyceroyl phosphate + NADH + H+ (R01061, EC 1.2.1.12). Catalysed by glyceraldehyde 3-phosphate dehydrogenase (phosphorylating): BN419_2921.
4) D-Glyceraldehyde 3-phosphate <=> Glycerone phosphate (R01015, EC 5.3.1.1). Catalysed by triosephosphate isomerase (TIM): BN419_0398, BN419_2919.
5) D-Glyceraldehyde 3-phosphate + Glycerone phosphate <=> D-Fructose 1,6-bisphosphate. D-Fructose 1,6-bisphosphate <=> Glycerone phosphate + D-Glyceraldehyde 3-phosphate (R01068, EC 4.1.2.13). Catalysed by fructose-bisphosphate aldolase, class II: BN419_0413, BN419_2577, BN419_2578.
6) D-Fructose 1,6-bisphosphate <=> D-Fructose 6-phosphate. D-Fructose 1,6-bisphosphate + H2O <=> D-Fructose 6-phosphate + Orthophosphate (R00762, EC 3.1.3.11). Catalysed by fructose-1,6-bisphosphatase III: BN419_0985.
7) D-Fructose 6-phosphate + D-Glyceraldehyde 3-phosphate <=> D-Erythrose 4-phosphate + D-Xylulose 5-phosphate. Reaction R01067 (BN419_0393, BN419_0394, BN419_1246, BN419_1247, BN419_1535, BN419_3155), as in step 8 of module M00004.
8) D-Erythrose 4-phosphate + Glycerone phosphate <=> Sedoheptulose 1,7-bisphosphate. Sedoheptulose 1,7-bisphosphate <=> Glycerone phosphate + D-Erythrose 4-phosphate (R01829, EC 4.1.2.13). Catalysed by fructose-bisphosphate aldolase, class II: BN419_0413, BN419_2577, BN419_2578.
9) From the product of step 7: D-Erythrose 4-phosphate + D-Fructose 6-phosphate <=> Sedoheptulose 7-phosphate + D-Glyceraldehyde 3-phosphate. Reaction R08575 (BN419_0395, BN419_3264), as in step 7 of module M00004.
10) From the product of step 8: Sedoheptulose 1,7-bisphosphate <=> Sedoheptulose 7-phosphate. Reaction R01845. No gene is listed for this step.
11) Sedoheptulose 7-phosphate + D-Glyceraldehyde 3-phosphate <=> D-Ribose 5-phosphate + D-Xylulose 5-phosphate. Reaction R01641 (BN419_0393, BN419_0394, BN419_1246, BN419_1247, BN419_1535, BN419_3155), as in step 6 of module M00004.
12) D-Ribose 5-phosphate <=> D-Ribulose 5-phosphate. Reaction R01056 (BN419_1184, BN419_0397, BN419_0575, BN419_0857, BN419_3158, BN419_3171), as in step 5 of module M00004.
13) From the product of step 11: D-Xylulose 5-phosphate <=> D-Ribulose 5-phosphate. Reaction R01529 (BN419_0576, BN419_0583, BN419_0856, BN419_2186, BN419_3154, BN419_3157), as in step 4 of module M00004.
14) D-Ribulose 5-phosphate <=> D-Ribulose 1,5-bisphosphate. Reaction R01523. No gene is listed for this step.

## Cobalamin biosynthesis, anaerobic, uroporphyrinogen III => sirohydrochlorin => cobyrinate a,c-diamide (module M00924, partly present)
1) Uroporphyrinogen III <=> Precorrin 2. 2 S-Adenosyl-L-methionine + Uroporphyrinogen III <=> 2 S-Adenosyl-L-homocysteine + Precorrin 2 (R03194, EC 2.1.1.107). Catalysed by uroporphyrinogen III methyltransferase / synthase: BN419_1408.
2) Precorrin 2 <=> Sirohydrochlorin. Precorrin 2 + NAD+ <=> Sirohydrochlorin + NADH + H+ (R03947, EC 1.3.1.76). Catalysed by precorrin-2 dehydrogenase: BN419_1338.
3) Sirohydrochlorin <=> Cobalt-sirohydrochlorin. Sirohydrochlorin + Cobalt ion <=> Cobalt-sirohydrochlorin + 2 H+ (R05807, EC 4.99.1.3). Catalysed by sirohydrochlorin cobaltochelatase: BN419_1409.
4) Cobalt-sirohydrochlorin <=> Cobalt-factor III. Cobalt-sirohydrochlorin + S-Adenosyl-L-methionine <=> Cobalt-factor III + S-Adenosyl-L-homocysteine (R05808, EC 2.1.1.151). Catalysed by precorrin-2/cobalt-factor-2 C20-methyltransferase: BN419_1410.
5) Cobalt-factor III <=> Cobalt-precorrin 4. S-Adenosyl-L-methionine + Cobalt-factor III + Reduced acceptor <=> S-Adenosyl-L-homocysteine + Cobalt-precorrin 4 + Acceptor (R11580, EC 2.1.1.272). Catalysed by precorrin-3B C17-methyltransferase / cobalt-factor III methyltransferase: BN419_1404.
6) Cobalt-precorrin 4 <=> Cobalt-precorrin 5A. Cobalt-precorrin 4 + S-Adenosyl-L-methionine <=> Cobalt-precorrin 5A + S-Adenosyl-L-homocysteine (R05810, EC 2.1.1.271). Catalysed by precorrin-4/cobalt-precorrin-4 C11-methyltransferase: BN419_1402.
7) Cobalt-precorrin 5A <=> Cobalt-precorrin 5B. Cobalt-precorrin 5A + H2O <=> Cobalt-precorrin 5B + Acetaldehyde (R07772, EC 3.7.1.12). Catalysed by cobalt-precorrin 5A hydrolase: BN419_1403.
8) Cobalt-precorrin 5B <=> Cobalt-precorrin 6. Cobalt-precorrin 5B + S-Adenosyl-L-methionine <=> Cobalt-precorrin 6 + S-Adenosyl-L-homocysteine (R07773, EC 2.1.1.195). Catalysed by cobalt-precorrin-5B (C1)-methyltransferase: BN419_1399.
9) Cobalt-precorrin 6 <=> Cobalt-dihydro-precorrin 6. Reaction R05812. No gene is listed for this step.
10) Cobalt-dihydro-precorrin 6 <=> Cobalt-precorrin 7. Cobalt-dihydro-precorrin 6 + S-Adenosyl-L-methionine <=> Cobalt-precorrin 7 + S-Adenosyl-L-homocysteine + CO2 (R07774, EC 2.1.1.196). Catalysed by cobalt-precorrin-6B (C15)-methyltransferase: BN419_1401.
11) Cobalt-precorrin 7 <=> Cobalt-precorrin 8. Cobalt-precorrin 7 + S-Adenosyl-L-methionine <=> Cobalt-precorrin 8 + S-Adenosyl-L-homocysteine (R07775, EC 2.1.1.289). Catalysed by cobalt-precorrin-7 (C5)-methyltransferase: BN419_1400.
12) Cobalt-precorrin 8 <=> Cobyrinate (R05814, EC 5.4.99.60). Catalysed by precorrin-8X/cobalt-precorrin-8 methylmutase: BN419_1398.
13) Cobyrinate <=> Cob(II)yrinate a,c diamide. Reaction R05815. No gene is listed for this step.

## De novo purine biosynthesis, PRPP + glutamine => IMP (module M00048, partly present)
1) 5-Phospho-alpha-D-ribose 1-diphosphate + L-Glutamine <=> 5-Phosphoribosylamine. Reaction R01072. No gene is listed for this step.
2) 5-Phosphoribosylamine <=> 5'-Phosphoribosylglycinamide. ATP + 5-Phosphoribosylamine + Glycine <=> ADP + Orthophosphate + 5'-Phosphoribosylglycinamide (R04144, EC 6.3.4.13). Catalysed by phosphoribosylamine---glycine ligase: BN419_2119.
3) 5'-Phosphoribosylglycinamide <=> 5'-Phosphoribosyl-N-formylglycinamide. 10-Formyltetrahydrofolate + 5'-Phosphoribosylglycinamide <=> Tetrahydrofolate + 5'-Phosphoribosyl-N-formylglycinamide (R04325, EC 2.1.2.2). Catalysed by phosphoribosylglycinamide formyltransferase 1: BN419_2121.
4) 5'-Phosphoribosyl-N-formylglycinamide <=> 2-(Formamido)-N1-(5'-phosphoribosyl)acetamidine. ATP + 5'-Phosphoribosyl-N-formylglycinamide + L-Glutamine + H2O <=> ADP + Orthophosphate + 2-(Formamido)-N1-(5'-phosphoribosyl)acetamidine + L-Glutamate (R04463, EC 6.3.5.3). Catalysed by phosphoribosylformylglycinamidine synthase subunit PurS: BN419_2128; phosphoribosylformylglycinamidine synthase subunit PurQ / glutaminase: BN419_2126; phosphoribosylformylglycinamidine synthase subunit PurL: BN419_2125.
5) 2-(Formamido)-N1-(5'-phosphoribosyl)acetamidine <=> Aminoimidazole ribotide. ATP + 2-(Formamido)-N1-(5'-phosphoribosyl)acetamidine <=> ADP + Orthophosphate + Aminoimidazole ribotide (R04208, EC 6.3.3.1). Catalysed by phosphoribosylformylglycinamidine cyclo-ligase: BN419_2122.
6) Aminoimidazole ribotide <=> 5-Carboxyamino-1-(5-phospho-D-ribosyl)imidazole. ATP + Aminoimidazole ribotide + HCO3- <=> ADP + Orthophosphate + 5-Carboxyamino-1-(5-phospho-D-ribosyl)imidazole (R07404, EC 6.3.4.18). Catalysed by 5-(carboxyamino)imidazole ribonucleotide synthase: BN419_2131.
7) 5-Carboxyamino-1-(5-phospho-D-ribosyl)imidazole <=> 1-(5-Phospho-D-ribosyl)-5-amino-4-imidazolecarboxylate (R07405, EC 5.4.99.18). Catalysed by 5-(carboxyamino)imidazole ribonucleotide mutase: BN419_2132.
8) 1-(5-Phospho-D-ribosyl)-5-amino-4-imidazolecarboxylate <=> 1-(5'-Phosphoribosyl)-5-amino-4-(N-succinocarboxamide)-imidazole. ATP + 1-(5-Phospho-D-ribosyl)-5-amino-4-imidazolecarboxylate + L-Aspartate <=> ADP + Orthophosphate + 1-(5'-Phosphoribosyl)-5-amino-4-(N-succinocarboxamide)-imidazole (R04591, EC 6.3.2.6). Catalysed by phosphoribosylaminoimidazole-succinocarboxamide synthase: BN419_2129.
9) 1-(5'-Phosphoribosyl)-5-amino-4-(N-succinocarboxamide)-imidazole <=> 1-(5'-Phosphoribosyl)-5-amino-4-imidazolecarboxamide. 1-(5'-Phosphoribosyl)-5-amino-4-(N-succinocarboxamide)-imidazole <=> Fumarate + 1-(5'-Phosphoribosyl)-5-amino-4-imidazolecarboxamide (R04559, EC 4.3.2.2). Catalysed by adenylosuccinate lyase: BN419_2130.
10) 1-(5'-Phosphoribosyl)-5-amino-4-imidazolecarboxamide <=> 1-(5'-Phosphoribosyl)-5-formamido-4-imidazolecarboxamide. 10-Formyltetrahydrofolate + 1-(5'-Phosphoribosyl)-5-amino-4-imidazolecarboxamide <=> Tetrahydrofolate + 1-(5'-Phosphoribosyl)-5-formamido-4-imidazolecarboxamide (R04560, EC 2.1.2.3). Catalysed by phosphoribosylaminoimidazolecarboxamide formyltransferase / IMP cyclohydrolase: BN419_2120.
11) 1-(5'-Phosphoribosyl)-5-formamido-4-imidazolecarboxamide <=> IMP. IMP + H2O <=> 1-(5'-Phosphoribosyl)-5-formamido-4-imidazolecarboxamide (R01127, EC 3.5.4.10). Catalysed by phosphoribosylaminoimidazolecarboxamide formyltransferase / IMP cyclohydrolase: BN419_2120.

## Valine/isoleucine biosynthesis, pyruvate => valine / 2-oxobutanoate => isoleucine (module M00019, partly present)
1) Pyruvate <=> (S)-2-Acetolactate. (S)-2-Acetolactate + CO2 <=> 2 Pyruvate (R00226, EC 2.2.1.6). Catalysed by acetolactate synthase I/II/III large subunit: BN419_2381, BN419_2411; acetolactate synthase I/III small subunit: BN419_2382, BN419_2383.
2) (S)-2-Acetolactate <=> 3-Hydroxy-3-methyl-2-oxobutanoic acid (R05071, EC 1.1.1.86). Catalysed by ketol-acid reductoisomerase: BN419_2385.
3) 3-Hydroxy-3-methyl-2-oxobutanoic acid => (R)-2,3-Dihydroxy-3-methylbutanoate. (R)-2,3-Dihydroxy-3-methylbutanoate + NADP+ <=> 3-Hydroxy-3-methyl-2-oxobutanoic acid + NADPH + H+ (R04440, EC 1.1.1.86). Catalysed by ketol-acid reductoisomerase: BN419_2385.
Alternative to steps 2-3: (S)-2-Acetolactate => (R)-2,3-Dihydroxy-3-methylbutanoate. (R)-2,3-Dihydroxy-3-methylbutanoate + NADP+ <=> (S)-2-Acetolactate + NADPH + H+ (R04439, EC 1.1.1.86). Catalysed by ketol-acid reductoisomerase: BN419_2385.
4) (R)-2,3-Dihydroxy-3-methylbutanoate <=> 3-Methyl-2-oxobutanoic acid. Reaction R04441. No gene is listed for this step.
5) 3-Methyl-2-oxobutanoic acid <=> L-Valine. L-Valine + 2-Oxoglutarate <=> 3-Methyl-2-oxobutanoic acid + L-Glutamate (R01214, EC 2.6.1.42). Catalysed by branched-chain amino acid aminotransferase: BN419_1188.
6) New starting compound: 2-Oxobutanoate <=> (S)-2-Aceto-2-hydroxybutanoate. Pyruvate + 2-Oxobutanoate <=> (S)-2-Aceto-2-hydroxybutanoate + CO2 (R08648, EC 2.2.1.6). Catalysed by acetolactate synthase I/II/III large subunit: BN419_2381, BN419_2411; acetolactate synthase I/III small subunit: BN419_2382, BN419_2383.
7) (S)-2-Aceto-2-hydroxybutanoate <=> (R)-3-Hydroxy-3-methyl-2-oxopentanoate (R05069, EC 1.1.1.86). Catalysed by ketol-acid reductoisomerase: BN419_2385.
8) (R)-3-Hydroxy-3-methyl-2-oxopentanoate => (R)-2,3-Dihydroxy-3-methylpentanoate. (R)-2,3-Dihydroxy-3-methylpentanoate + NADP+ <=> (R)-3-Hydroxy-3-methyl-2-oxopentanoate + NADPH + H+ (R05068, EC 1.1.1.86). Catalysed by ketol-acid reductoisomerase: BN419_2385.
9) (R)-2,3-Dihydroxy-3-methylpentanoate <=> (S)-3-Methyl-2-oxopentanoic acid. Reaction R05070. No gene is listed for this step.
10) (S)-3-Methyl-2-oxopentanoic acid <=> L-Isoleucine. L-Isoleucine + 2-Oxoglutarate <=> (S)-3-Methyl-2-oxopentanoic acid + L-Glutamate (R02199, EC 2.6.1.42). Catalysed by branched-chain amino acid aminotransferase: BN419_1188.

## Glycolysis (Embden-Meyerhof pathway), glucose => pyruvate (module M00001, partly present)
1) alpha-D-Glucose <=> alpha-D-Glucose 6-phosphate. Reaction R01786 (BN419_1572), as in step 1 of module M00549.
2) alpha-D-Glucose 6-phosphate <=> D-Fructose 6-phosphate. Reaction R13199 (BN419_2822), as in step 9 of module M00004.
3) D-Fructose 6-phosphate <=> D-Fructose 1,6-bisphosphate. ATP + D-Fructose 6-phosphate <=> ADP + D-Fructose 1,6-bisphosphate (R00756, EC 2.7.1.11). Catalysed by 6-phosphofructokinase 1: BN419_1838.
4) D-Fructose 1,6-bisphosphate <=> Glycerone phosphate + D-Glyceraldehyde 3-phosphate. Reaction R01068 (BN419_0413, BN419_2577, BN419_2578), as in step 5 of module M00165.
5) Glycerone phosphate <=> D-Glyceraldehyde 3-phosphate. Reaction R01015 (BN419_0398, BN419_2919), as in step 4 of module M00165.
6) D-Glyceraldehyde 3-phosphate <=> 3-Phospho-D-glyceroyl phosphate. Reaction R01061 (BN419_2921), as in step 3 of module M00165.
7) 3-Phospho-D-glyceroyl phosphate <=> 3-Phospho-D-glycerate. Reaction R01512 (BN419_2920), as in step 2 of module M00165.
8) 3-Phospho-D-glycerate <=> 2-Phospho-D-glycerate. 2-Phospho-D-glycerate <=> 3-Phospho-D-glycerate (R01518, EC 5.4.2.11, 5.4.2.12). Catalysed by 2,3-bisphosphoglycerate-dependent phosphoglycerate mutase: BN419_2659; 2,3-bisphosphoglycerate-independent phosphoglycerate mutase: BN419_2918.
9) 2-Phospho-D-glycerate <=> Phosphoenolpyruvate. Reaction R00658. No gene is listed for this step.
10) Phosphoenolpyruvate <=> Pyruvate. ATP + Pyruvate <=> ADP + Phosphoenolpyruvate (R00200, EC 2.7.1.40). Catalysed by pyruvate kinase: BN419_1837.

## Citrate cycle (TCA cycle, Krebs cycle) (module M00009, partly present)
1) Acetyl-CoA + Oxaloacetate <=> Citrate. Reaction R00351 (BN419_1834), as in step 1 of module M00010.
2) Citrate <=> Isocitrate. Reaction R01325 (BN419_1932), as in step 2 of module M00010. Then: Reaction R01900 (BN419_1932), as in step 2 of module M00010. Alternatively: Reaction R01324 (BN419_1932), as in step 2 of module M00010.
3) Isocitrate <=> 2-Oxoglutarate. Reaction R01899 (BN419_1833), as in step 3 of module M00010. Then: Reaction R00268 (BN419_1833), as in step 3 of module M00010. Alternatively: Reaction R00267 (BN419_1833), as in step 3 of module M00010.
4) 2-Oxoglutarate + Enzyme N6-(lipoyl)lysine => [Dihydrolipoyllysine-residue succinyltransferase] S-succinyldihydrolipoyllysine. Reaction R00621 then R03316 or R01700. No gene is listed for this step.
5) [Dihydrolipoyllysine-residue succinyltransferase] S-succinyldihydrolipoyllysine => Succinyl-CoA + Enzyme N6-(dihydrolipoyl)lysine. Reaction R02570. No gene is listed for this step.
6) Enzyme N6-(dihydrolipoyl)lysine <=> Enzyme N6-(lipoyl)lysine. Enzyme N6-(dihydrolipoyl)lysine + NAD+ <=> Enzyme N6-(lipoyl)lysine + NADH + H+ (R07618, EC 1.8.1.4). Catalysed by dihydrolipoyl dehydrogenase: BN419_1270, BN419_1604.
7) Succinyl-CoA <=> Succinate. Reaction R00405 or R00432 or R00727 or R10343. No gene is listed for this step.
8) Succinate <=> Fumarate. Reaction R02164. No gene is listed for this step.
9) Fumarate <=> (S)-Malate. (S)-Malate <=> Fumarate + H2O (R01082, EC 4.2.1.2). Catalysed by fumarate hydratase, class II: BN419_2680.
10) (S)-Malate <=> Oxaloacetate. Reaction R00342 or R00361. No gene is listed for this step.

## Lysine biosynthesis, succinyl-DAP pathway, aspartate => lysine (module M00016, partly present)
1) L-Aspartate <=> 4-Phospho-L-aspartate. Reaction R00480 (BN419_1452, BN419_1680, BN419_2829), as in step 1 of module M00525.
2) 4-Phospho-L-aspartate <=> L-Aspartate 4-semialdehyde. Reaction R02291 (BN419_1681), as in step 2 of module M00525.
3) L-Aspartate 4-semialdehyde <=> (2S,4S)-4-Hydroxy-2,3,4,5-tetrahydrodipicolinate. Reaction R10147 (BN419_1679), as in step 3 of module M00525.
4) (2S,4S)-4-Hydroxy-2,3,4,5-tetrahydrodipicolinate <=> 2,3,4,5-Tetrahydrodipicolinate. Reaction R04198 (BN419_2291), as in step 4 of module M00525. Alternatively: Reaction R04199 (BN419_2291), as in step 4 of module M00525.
5) 2,3,4,5-Tetrahydrodipicolinate <=> N-Succinyl-2-L-amino-6-oxoheptanedioate. Reaction R04365. No gene is listed for this step.
6) N-Succinyl-2-L-amino-6-oxoheptanedioate <=> N-Succinyl-LL-2,6-diaminoheptanedioate. N-Succinyl-LL-2,6-diaminoheptanedioate + 2-Oxoglutarate <=> N-Succinyl-2-L-amino-6-oxoheptanedioate + L-Glutamate (R04475, EC 2.6.1.17). Catalysed by acetylornithine/N-succinyldiaminopimelate aminotransferase: BN419_1863.
7) N-Succinyl-LL-2,6-diaminoheptanedioate <=> LL-2,6-Diaminoheptanedioate. N-Succinyl-LL-2,6-diaminoheptanedioate + H2O <=> Succinate + LL-2,6-Diaminoheptanedioate (R02734, EC 3.5.1.18). Catalysed by succinyl-diaminopimelate desuccinylase: BN419_0304, BN419_1909.
8) LL-2,6-Diaminoheptanedioate <=> meso-2,6-Diaminoheptanedioate. Reaction R02735 (BN419_2429), as in step 8 of module M00525.
9) meso-2,6-Diaminoheptanedioate <=> L-Lysine. Reaction R00451 (BN419_2342), as in step 9 of module M00525.

## Cobalamin biosynthesis, cobyrinate a,c-diamide => cobalamin (module M00122, partly present)
1) Cob(II)yrinate a,c diamide <=> Adenosyl cobyrinate a,c diamide. 2 ATP + 2 Cob(II)yrinate a,c diamide + [Reduced NADPH---hemoprotein reductase] <=> 2 Triphosphate + 2 Adenosyl cobyrinate a,c diamide + [Oxidized NADPH---hemoprotein reductase] (R12184, EC 2.5.1.17). Catalysed by cob(I)alamin adenosyltransferase: BN419_1417.
2) Adenosyl cobyrinate a,c diamide <=> Adenosyl cobyrinate hexaamide. Adenosyl cobyrinate a,c diamide + 4 L-Glutamine + 4 ATP + 4 H2O <=> Adenosyl cobyrinate hexaamide + 4 L-Glutamate + 4 Orthophosphate + 4 ADP (R05225, EC 6.3.5.10). Catalysed by adenosylcobyric acid synthase: BN419_1416.
3) Adenosyl cobyrinate hexaamide <=> Adenosyl cobinamide. ATP + Adenosyl cobyrinate hexaamide + (R)-1-Aminopropan-2-ol <=> ADP + Orthophosphate + Adenosyl cobinamide (R07302, EC 6.3.1.10). Catalysed by adenosylcobinamide-phosphate synthase: BN419_1396.
4) Adenosyl cobinamide <=> Adenosyl cobinamide phosphate. Adenosyl cobinamide + ATP <=> Adenosyl cobinamide phosphate + ADP (R05221, EC 2.7.1.156). Catalysed by adenosylcobinamide kinase / adenosylcobinamide-phosphate guanylyltransferase: BN419_1344. Alternatively: Adenosyl cobinamide + GTP <=> Adenosyl cobinamide phosphate + GDP (R06558, EC 2.7.1.156). Catalysed by adenosylcobinamide kinase / adenosylcobinamide-phosphate guanylyltransferase: BN419_1344.
Alternative to steps 3-4: Adenosyl cobyrinate hexaamide <=> Adenosyl cobinamide phosphate. Adenosyl cobyrinate hexaamide + D-1-Aminopropan-2-ol O-phosphate + ATP <=> Adenosyl cobinamide phosphate + ADP + Orthophosphate (R06529, EC 6.3.1.10). Catalysed by adenosylcobinamide-phosphate synthase: BN419_1396.
5) Adenosyl cobinamide phosphate <=> Adenosine-GDP-cobinamide. Adenosyl cobinamide phosphate + GTP <=> Adenosine-GDP-cobinamide + Diphosphate (R05222, EC 2.7.7.62). Catalysed by adenosylcobinamide kinase / adenosylcobinamide-phosphate guanylyltransferase: BN419_1344.
6) New starting compound: Dimethylbenzimidazole <=> N1-(5-Phospho-alpha-D-ribosyl)-5,6-dimethylbenzimidazole. Reaction R04148. No gene is listed for this step.
7) N1-(5-Phospho-alpha-D-ribosyl)-5,6-dimethylbenzimidazole <=> alpha-Ribazole. N1-(5-Phospho-alpha-D-ribosyl)-5,6-dimethylbenzimidazole + H2O <=> alpha-Ribazole + Orthophosphate (R04594, EC 3.1.3.73). Catalysed by alpha-ribazole phosphatase: BN419_1346.
8) Adenosine-GDP-cobinamide + alpha-Ribazole <=> Cobamide coenzyme. Cobamide coenzyme + GMP <=> Adenosine-GDP-cobinamide + alpha-Ribazole (R05223, EC 2.7.8.26). Catalysed by adenosylcobinamide-GDP ribazoletransferase: BN419_1345.

## Heme biosynthesis, plants and bacteria, glutamate => heme (module M00121, partly present)
1) L-Glutamate <=> L-Glutamyl-tRNA(Glu). tRNA(Glu) + L-Glutamate + ATP <=> L-Glutamyl-tRNA(Glu) + Diphosphate + AMP (R05578, EC 6.1.1.24). Catalysed by nondiscriminating glutamyl-tRNA synthetase: BN419_0269.
2) L-Glutamyl-tRNA(Glu) <=> (S)-4-Amino-5-oxopentanoate. L-Glutamyl-tRNA(Glu) + NADPH + H+ <=> (S)-4-Amino-5-oxopentanoate + tRNA(Glu) + NADP+ (R04109, EC 1.2.1.70). Catalysed by glutamyl-tRNA reductase: BN419_1817.
3) (S)-4-Amino-5-oxopentanoate <=> 5-Aminolevulinate. 5-Aminolevulinate <=> (S)-4-Amino-5-oxopentanoate (R02272, EC 5.4.3.8). Catalysed by glutamate-1-semialdehyde 2,1-aminomutase: BN419_1813, BN419_2022.
4) 5-Aminolevulinate <=> Porphobilinogen. 2 5-Aminolevulinate <=> Porphobilinogen + 2 H2O (R00036, EC 4.2.1.24). Catalysed by porphobilinogen synthase: BN419_1814.
5) Porphobilinogen <=> Hydroxymethylbilane. 4 Porphobilinogen + H2O <=> Hydroxymethylbilane + 4 Ammonia (R00084, EC 2.5.1.61). Catalysed by hydroxymethylbilane synthase: BN419_1816.
6) Hydroxymethylbilane <=> Uroporphyrinogen III. Hydroxymethylbilane <=> Uroporphyrinogen III + H2O (R03165, EC 4.2.1.75). Catalysed by uroporphyrinogen-III synthase: BN419_1815; uroporphyrinogen III methyltransferase / synthase: BN419_1408.
7) Uroporphyrinogen III <=> Coproporphyrinogen III. Uroporphyrinogen III <=> Coproporphyrinogen III + 4 CO2 (R03197, EC 4.1.1.37). Catalysed by uroporphyrinogen decarboxylase: BN419_2666.
8) Coproporphyrinogen III <=> Protoporphyrinogen IX. Reaction R03220 or R06895. No gene is listed for this step.
9) Protoporphyrinogen IX <=> Protoporphyrin. Reaction R03222 or R09489 or R12605. No gene is listed for this step.
10) Protoporphyrin <=> Heme. Protoporphyrin + Fe2+ <=> Heme + 2 H+ (R00310, EC 4.98.1.1). Catalysed by protoporphyrin/coproporphyrin ferrochelatase: BN419_2665.

## Pimeloyl-ACP biosynthesis, BioC-BioH pathway, malonyl-ACP => pimeloyl-ACP (module M00572, partly present)
1) Malonyl-[acyl-carrier protein] <=> Malonyl-[acp] methyl ester. Reaction R09543. No gene is listed for this step.
2) Malonyl-[acp] methyl ester <=> 3-Ketoglutaryl-[acp] methyl ester. Malonyl-[acp] methyl ester + Malonyl-[acyl-carrier protein] <=> 3-Ketoglutaryl-[acp] methyl ester + CO2 + Acyl-carrier protein (R10115, EC 2.3.1.179). Catalysed by 3-oxoacyl-[acyl-carrier-protein] synthase II: BN419_2655.
3) 3-Ketoglutaryl-[acp] methyl ester <=> 3-Hydroxyglutaryl-[acp] methyl ester. 3-Ketoglutaryl-[acp] methyl ester + NADPH + H+ <=> 3-Hydroxyglutaryl-[acp] methyl ester + NADP+ (R10116, EC 1.1.1.100). Catalysed by 3-oxoacyl-[acyl-carrier protein] reductase: BN419_1635, BN419_2171.
4) 3-Hydroxyglutaryl-[acp] methyl ester <=> Enoylglutaryl-[acp] methyl ester. 3-Hydroxyglutaryl-[acp] methyl ester <=> Enoylglutaryl-[acp] methyl ester + H2O (R10117, EC 4.2.1.59). Catalysed by 3-hydroxyacyl-[acyl-carrier-protein] dehydratase: BN419_2997.
5) Enoylglutaryl-[acp] methyl ester <=> Glutaryl-[acp] methyl ester. Enoylglutaryl-[acp] methyl ester + NADPH + H+ <=> Glutaryl-[acp] methyl ester + NADP+ (R10118, EC 1.3.1.10). Catalysed by enoyl-[acyl-carrier protein] reductase I: BN419_1177.
